Path2Models BMID000000140651: Retinol metabolism
Organism: Mycoplasma crocodyli (strain ATCC 51981 / MP145)
2 reactions and 1 gene.
The model assigns no subsystems; reactions are grouped by the KEGG pathway of their KEGG reaction, so a group may be only a fragment of its pathway. Arrows are two-way because the pipeline did not curate directions.

- H(+) + NADH(2-) + retinal <-> all-trans-retinol + NAD(+) in the intracellular. retinol:NAD+ oxidoreductase (EC 1.1.1.1, 1.1.1.105), encoded by MCRO_0587.
- H(+) + retinal + NADPH <-> all-trans-retinol + NADP(+) in the intracellular. retinol: NADP+ oxidoreductase (EC 1.1.1.-, 1.1.1.105, 1.1.1.300), encoded by MCRO_0587.